Fatty acid elongation in Yarrowia lipolytica
Subsystem of Genome-scale model of Yarrowia lipolytica W29 (yhong075-sketch/iyali26_gem), a genome-scale metabolic model of Yarrowia lipolytica. It holds 34 reactions and 6 genes.

reaction | equation | compartment | EC | gene rule | PMID
R297: fatty-acid--CoA ligase (decanoate) | CoA + ATP + decanoate -> decanoyl-CoA + AMP + diphosphate | peroxisome | 6.2.1.3, 6.2.1.2 | YALI1_E19172g [YALI1E19172g] | -
R298: fatty-acid--CoA ligase (dodecanoate) | CoA + ATP + laurate -> lauroyl-CoA + AMP + diphosphate | peroxisome | - | YALI1_E19172g [YALI1E19172g] | -
R299: fatty-acid--CoA ligase (hexadecanoate) | CoA + ATP + palmitate -> palmitoyl-CoA + AMP + diphosphate | peroxisome | 6.2.1.3 | YALI1_E19172g [YALI1E19172g] | -
R300: fatty-acid--CoA ligase (octanoate) | CoA + ATP + octanoate -> octanoyl-CoA + AMP + diphosphate | peroxisome | 6.2.1.3, 6.2.1.2, 6.2.1.1 | YALI1_E19172g [YALI1E19172g] | -
R301: fatty-acid--CoA ligase (tetradecanoate) | CoA + ATP + myristate -> myristoyl-CoA + AMP + diphosphate | peroxisome | 6.2.1.3, 6.2.1.- | YALI1_E19172g [YALI1E19172g] | -
R1406: elongase I (3-oxotetradecanoyl-CoA) | lauroyl-CoA + malonyl-CoA -> CoA + CO2 + 3-oxotetradecanoyl-CoA | endosomal membrane | 2.3.1.199, 2.3.1.- | YALI1_B26350g [YALI1B26350g] | -
R1413: B-ketoacyl-CoA reductase ((S)-3-hydroxytetradecanoyl-CoA) | H+_p+1 + 3-oxotetradecanoyl-CoA + NADPH -> NADP(+)_C21H28N7O17P3 + (S)-3-hydroxytetradecanoyl-CoA | endosomal membrane | 1.1.1.330 | COBRAProtein882 [YALI1A06453g] | -
R1420: B-hydroxyacyl-CoA dehydratase (trans-tetradec-2-enoyl-CoA) | (S)-3-hydroxytetradecanoyl-CoA <-> H2O + trans-tetradec-2-enoyl-CoA + 4 H+_p+1 | endosomal membrane | 4.2.1.74, 4.2.1.134 | YALI1_F15781g [YALI1F15781g] | -
R1427: trans-2-enoyl-CoA reductase (n-C14:0CoA) | 5 H+_p+1 + NADPH + trans-tetradec-2-enoyl-CoA -> myristoyl-CoA + NADP(+)_C21H28N7O17P3 | endosomal membrane | 1.3.1.93 | YALI1_A05116g [YALI1A05116g] | -
R1407: elongase I (3-oxopalmitoyl-CoA) | malonyl-CoA + myristoyl-CoA -> 4 H+_p+1 + CoA + CO2 + 3-oxopalmitoyl-CoA | endosomal membrane | 2.3.1.199, 2.3.1.- | YALI1_B26350g [YALI1B26350g] | -
R1414: B-ketoacyl-CoA reductase ((S)-3-hydroxypalmitoyl-CoA) | 5 H+_p+1 + 3-oxopalmitoyl-CoA + NADPH -> NADP(+)_C21H28N7O17P3 + (S)-3-hydroxypalmitoyl-CoA | endosomal membrane | 1.1.1.330 | COBRAProtein882 [YALI1A06453g] | -
R1421: B-hydroxyacyl-CoA dehydratase (trans-hexadec-2-enoyl-CoA) | (S)-3-hydroxypalmitoyl-CoA <-> H2O + trans-hexadec-2-enoyl-CoA | endosomal membrane | 4.2.1.74, 4.2.1.134 | YALI1_F15781g [YALI1F15781g] | -
R1428: trans-2-enoyl-CoA reductase (n-C16:0CoA) | H+_p+1 + NADPH + trans-hexadec-2-enoyl-CoA -> palmitoyl-CoA + NADP(+)_C21H28N7O17P3 | endosomal membrane | 1.3.1.93 | YALI1_A05116g [YALI1A05116g] | -
R1408: elongase II (3-oxooctadecanoyl-CoA) | malonyl-CoA + palmitoyl-CoA -> CoA + CO2 + 3-oxooctadecanoyl-CoA | endosomal membrane | 2.3.1.199, 2.3.1.- | YALI1_B26350g [YALI1B26350g] | -
R1415: B-ketoacyl-CoA reductase (3-hydroxyoctadecanoyl-CoA) | H+_p+1 + 3-oxooctadecanoyl-CoA + NADPH -> NADP(+)_C21H28N7O17P3 + 3-hydroxyoctadecanoyl-CoA | endosomal membrane | 1.1.1.330 | COBRAProtein882 [YALI1A06453g] | -
R1422: B-hydroxyacyl-CoA dehydratase (trans-octadec-2-enoyl-CoA) | 3-hydroxyoctadecanoyl-CoA <-> H2O + trans-octadec-2-enoyl-CoA | endosomal membrane | 4.2.1.74, 4.2.1.134 | YALI1_F15781g [YALI1F15781g] | -
R1429: trans-2-enoyl-CoA reductase (n-C18:0CoA) | H+_p+1 + NADPH + trans-octadec-2-enoyl-CoA -> stearoyl-CoA + NADP(+)_C21H28N7O17P3 | endosomal membrane | 1.3.1.93 | YALI1_A05116g [YALI1A05116g] | -
R1409: elongase II or III (3-oxoicosanoyl-CoA) | malonyl-CoA + stearoyl-CoA -> CoA + CO2 + 3-oxoicosanoyl-CoA | endosomal membrane | 2.3.1.199, 2.3.1.- | YALI1_B26350g [YALI1B26350g] | -
R1416: B-ketoacyl-CoA reductase (3-hydroxyicosanoyl-CoA) | H+_p+1 + 3-oxoicosanoyl-CoA + NADPH -> NADP(+)_C21H28N7O17P3 + 3-hydroxyicosanoyl-CoA | endosomal membrane | 1.1.1.330 | COBRAProtein882 [YALI1A06453g] | -
R1423: B-hydroxyacyl-CoA dehydratase (trans-icos-2-enoyl-CoA) | 3-hydroxyicosanoyl-CoA <-> H2O + trans-icos-2-enoyl-CoA | endosomal membrane | 4.2.1.74, 4.2.1.134 | YALI1_F15781g [YALI1F15781g] | -
R1430: trans-2-enoyl-CoA reductase (n-C20:0CoA) | H+_p+1 + NADPH + trans-icos-2-enoyl-CoA -> icosanoyl-CoA + NADP(+)_C21H28N7O17P3 | endosomal membrane | 1.3.1.93 | YALI1_A05116g [YALI1A05116g] | -
R1410: elongase II or III (3-oxodocosanoyl-CoA) | H+_p+1 + malonyl-CoA + icosanoyl-CoA -> CoA + CO2 + 3-oxodocosanoyl-CoA | endosomal membrane | 2.3.1.199, 2.3.1.- | YALI1_B26350g [YALI1B26350g] | -
R1417: B-ketoacyl-CoA reductase (3-hydroxydocosanoyl-CoA) | H+_p+1 + 3-oxodocosanoyl-CoA + NADPH -> NADP(+)_C21H28N7O17P3 + 3-hydroxydocosanoyl-CoA | endosomal membrane | 1.1.1.330 | COBRAProtein882 [YALI1A06453g] | -
R1424: B-hydroxyacyl-CoA dehydratase (trans-docos-2-enoyl-CoA) | 3-hydroxydocosanoyl-CoA <-> H2O + trans-docos-2-enoyl-CoA | endosomal membrane | 4.2.1.74, 4.2.1.134 | YALI1_F15781g [YALI1F15781g] | -
R1431: trans-2-enoyl-CoA reductase (n-C22:0CoA) | H+_p+1 + NADPH + trans-docos-2-enoyl-CoA -> docosanoyl-CoA + NADP(+)_C21H28N7O17P3 | endosomal membrane | 1.3.1.93 | YALI1_A05116g [YALI1A05116g] | -
R1411: elongase II or III (3-oxotetracosanoyl-CoA) | malonyl-CoA + docosanoyl-CoA -> CoA + CO2 + 3-oxotetracosanoyl-CoA | endosomal membrane | 2.3.1.199, 2.3.1.- | YALI1_B26350g [YALI1B26350g] | -
R1418: B-ketoacyl-CoA reductase (3-hydroxytetracosanoyl-CoA) | H+_p+1 + 3-oxotetracosanoyl-CoA + NADPH -> NADP(+)_C21H28N7O17P3 + 3-hydroxytetracosanoyl-CoA | endosomal membrane | 1.1.1.330 | COBRAProtein882 [YALI1A06453g] | -
R1425: B-hydroxyacyl-CoA dehydratase (trans-tetracos-2-enoyl-CoA) | 3-hydroxytetracosanoyl-CoA <-> H2O + trans-tetracos-2-enoyl-CoA | endosomal membrane | 4.2.1.74, 4.2.1.134 | YALI1_F15781g [YALI1F15781g] | -
R1432: trans-2-enoyl-CoA reductase (n-C24:0CoA) | H+_p+1 + NADPH + trans-tetracos-2-enoyl-CoA -> tetracosanoyl-CoA + NADP(+)_C21H28N7O17P3 | endosomal membrane | 1.3.1.93 | YALI1_A05116g [YALI1A05116g] | -
R1412: elongase III (3-oxohexacosanoyl-CoA) | malonyl-CoA + tetracosanoyl-CoA -> CoA + CO2 + 3-oxohexacosanoyl-CoA | endosomal membrane | 2.3.1.199, 2.3.1.- | YALI1_B26350g [YALI1B26350g] | -
R1419: B-ketoacyl-CoA reductase ((S)-3-hydroxyhexacosanoyl-CoA) | H+_p+1 + 3-oxohexacosanoyl-CoA + NADPH -> NADP(+)_C21H28N7O17P3 + (S)-3-hydroxyhexacosanoyl-CoA | endosomal membrane | 1.1.1.330 | COBRAProtein882 [YALI1A06453g] | -
R1426: B-hydroxyacyl-CoA dehydratase (trans-hexacos-2-enoyl-CoA) | (S)-3-hydroxyhexacosanoyl-CoA <-> H2O + trans-hexacos-2-enoyl-CoA | endosomal membrane | 4.2.1.74, 4.2.1.134 | YALI1_F15781g [YALI1F15781g] | -
R1433: trans-2-enoyl-CoA reductase (n-C26:0CoA) | H+_p+1 + NADPH + trans-hexacos-2-enoyl-CoA -> NADP(+)_C21H28N7O17P3 + hexacosanoyl-CoA | endosomal membrane | 1.3.1.93 | YALI1_A05116g [YALI1A05116g] | -
R1869: oleoyl-CoA desaturase (n-C18:1CoA - n-C18:2CoA), ER membrane | oleoyl-CoA + oxygen + NADH -> 2 H2O + NAD + linoleoyl-CoA | endosomal membrane | 1.14.19.1 | YALI1_C07638g [YALI1C07638g] | -

Genes: YALI1_E19172g, YALI1_B26350g, COBRAProtein882, YALI1_F15781g, YALI1_A05116g, YALI1_C07638g